Peptidoglycan biosynthesis - Corynebacterium pseudotuberculosis 48252
KEGG pathway cpse00550
Organism: Corynebacterium pseudotuberculosis 48252 (Prokaryotes > Bacteria > Actinomycetota > Corynebacterium)
Derived from the reference map by orthology, which does not show that the pathway is active here.
Class: Metabolism > Glycan biosynthesis and metabolism

Reactions
- UDP-N-acetyl-alpha-D-glucosamine => UDP-N-acetyl-3-(1-carboxyvinyl)-D-glucosamine. Phosphoenolpyruvate + UDP-N-acetyl-alpha-D-glucosamine <=> UDP-N-acetyl-3-(1-carboxyvinyl)-D-glucosamine + Orthophosphate (R00660, EC 2.5.1.7). Catalysed by UDP-N-acetylglucosamine 1-carboxyvinyltransferase: CPTA_00072.
- UDP-N-acetyl-3-(1-carboxyvinyl)-D-glucosamine => UDP-N-acetylmuramate. UDP-N-acetylmuramate + NAD+ <=> UDP-N-acetyl-3-(1-carboxyvinyl)-D-glucosamine + NADH + H+ (R03191, EC 1.3.1.98). Catalysed by UDP-N-acetylmuramate dehydrogenase: CPTA_00786.
- UDP-N-acetylmuramate => UDP-N-acetylmuramoyl-L-alanine. ATP + UDP-N-acetylmuramate + L-Alanine <=> ADP + Orthophosphate + UDP-N-acetylmuramoyl-L-alanine (R03193, EC 6.3.2.8). Catalysed by UDP-N-acetylmuramate--alanine ligase: CPTA_01977.
- UDP-N-acetylmuramoyl-L-alanine => UDP-N-acetylmuramoyl-L-alanyl-D-glutamate. ATP + UDP-N-acetylmuramoyl-L-alanine + D-Glutamate <=> ADP + Orthophosphate + UDP-N-acetylmuramoyl-L-alanyl-D-glutamate (R02783, EC 6.3.2.9). Catalysed by UDP-N-acetylmuramoylalanine--D-glutamate ligase: CPTA_01981.
- UDP-N-acetylmuramoyl-L-alanyl-gamma-D-glutamyl-L-lysine + D-Alanyl-D-alanine => UDPMurNAc(oyl-L-Ala-D-gamma-Glu-L-Lys-D-Ala-D-Ala). ATP + UDP-N-acetylmuramoyl-L-alanyl-gamma-D-glutamyl-L-lysine + D-Alanyl-D-alanine <=> ADP + Orthophosphate + UDPMurNAc(oyl-L-Ala-D-gamma-Glu-L-Lys-D-Ala-D-Ala) (R04573, EC 6.3.2.10). Catalysed by UDP-N-acetylmuramoyl-tripeptide--D-alanyl-D-alanine ligase: CPTA_01983.
- UDPMurNAc(oyl-L-Ala-D-gamma-Glu-L-Lys-D-Ala-D-Ala) + di-trans,poly-cis-Undecaprenyl phosphate => MurAc(oyl-L-Ala-D-gamma-Glu-L-Lys-D-Ala-D-Ala)-diphospho-undecaprenol. UDPMurNAc(oyl-L-Ala-D-gamma-Glu-L-Lys-D-Ala-D-Ala) + di-trans,poly-cis-Undecaprenyl phosphate <=> UMP + MurAc(oyl-L-Ala-D-gamma-Glu-L-Lys-D-Ala-D-Ala)-diphospho-undecaprenol (R05629, EC 2.7.8.13). Catalysed by phospho-N-acetylmuramoyl-pentapeptide-transferase: CPTA_01982.
- MurAc(oyl-L-Ala-D-gamma-Glu-L-Lys-D-Ala-D-Ala)-diphospho-undecaprenol => Undecaprenyl-diphospho-N-acetylmuramoyl-(N-acetylglucosamine)-L-alanyl-gamma-D-glutamyl-L-lysyl-D-alanyl-D-alanine. MurAc(oyl-L-Ala-D-gamma-Glu-L-Lys-D-Ala-D-Ala)-diphospho-undecaprenol + UDP-N-acetyl-alpha-D-glucosamine <=> Undecaprenyl-diphospho-N-acetylmuramoyl-(N-acetylglucosamine)-L-alanyl-gamma-D-glutamyl-L-lysyl-D-alanyl-D-alanine + UDP (R05662, EC 2.4.1.227). Catalysed by UDP-N-acetylglucosamine--N-acetylmuramyl-(pentapeptide) pyrophosphoryl-undecaprenol N-acetylglucosamine transferase: CPTA_01979.
- Undecaprenyl-diphospho-N-acetylmuramoyl-(N-acetylglucosamine)-L-alanyl-gamma-D-glutamyl-L-lysyl-D-alanyl-D-alanine => Undecaprenyl-diphospho-N-acetylmuramoyl-(N-acetylglucosamine)-L-alanyl-D-isoglutaminyl-L-lysyl-D-alanyl-D-alanine. ATP + Undecaprenyl-diphospho-N-acetylmuramoyl-(N-acetylglucosamine)-L-alanyl-gamma-D-glutamyl-L-lysyl-D-alanyl-D-alanine + Ammonia <=> ADP + Orthophosphate + Undecaprenyl-diphospho-N-acetylmuramoyl-(N-acetylglucosamine)-L-alanyl-D-isoglutaminyl-L-lysyl-D-alanyl-D-alanine (R05030, EC 6.3.5.13). Catalysed by lipid II isoglutaminyl synthase (glutamine-hydrolysing): CPTA_00684; lipid II isoglutaminyl synthase (glutamine-hydrolysing): CPTA_00685.
- UDP-N-acetylmuramoyl-L-alanyl-D-glutamate => UDP-N-acetylmuramoyl-L-alanyl-gamma-D-glutamyl-meso-2,6-diaminopimelate. ATP + UDP-N-acetylmuramoyl-L-alanyl-D-glutamate + meso-2,6-Diaminoheptanedioate <=> ADP + Orthophosphate + UDP-N-acetylmuramoyl-L-alanyl-gamma-D-glutamyl-meso-2,6-diaminopimelate (R02788, EC 6.3.2.13). Catalysed by UDP-N-acetylmuramoyl-L-alanyl-D-glutamate--2,6-diaminopimelate ligase: CPTA_01984.
- UDP-N-acetylmuramoyl-L-alanyl-gamma-D-glutamyl-meso-2,6-diaminopimelate + D-Alanyl-D-alanine => UDP-N-acetylmuramoyl-L-alanyl-D-glutamyl-6-carboxy-L-lysyl-D-alanyl-D-alanine. ATP + UDP-N-acetylmuramoyl-L-alanyl-gamma-D-glutamyl-meso-2,6-diaminopimelate + D-Alanyl-D-alanine <=> ADP + Orthophosphate + UDP-N-acetylmuramoyl-L-alanyl-D-glutamyl-6-carboxy-L-lysyl-D-alanyl-D-alanine (R04617, EC 6.3.2.10). Catalysed by UDP-N-acetylmuramoyl-tripeptide--D-alanyl-D-alanine ligase: CPTA_01983.
- UDP-N-acetylmuramoyl-L-alanyl-D-glutamyl-6-carboxy-L-lysyl-D-alanyl-D-alanine + di-trans,poly-cis-Undecaprenyl phosphate => Undecaprenyl-diphospho-N-acetylmuramoyl-L-alanyl-D-glutamyl-meso-2,6-diaminopimeloyl-D-alanyl-D-alanine. UDP-N-acetylmuramoyl-L-alanyl-D-glutamyl-6-carboxy-L-lysyl-D-alanyl-D-alanine + di-trans,poly-cis-Undecaprenyl phosphate <=> UMP + Undecaprenyl-diphospho-N-acetylmuramoyl-L-alanyl-D-glutamyl-meso-2,6-diaminopimeloyl-D-alanyl-D-alanine (R05630, EC 2.7.8.13). Catalysed by phospho-N-acetylmuramoyl-pentapeptide-transferase: CPTA_01982.
- Undecaprenyl-diphospho-N-acetylmuramoyl-L-alanyl-D-glutamyl-meso-2,6-diaminopimeloyl-D-alanyl-D-alanine => Undecaprenyl-diphospho-N-acetylmuramoyl-(N-acetylglucosamine)-L-alanyl-D-glutamyl-meso-2,6-diaminopimeloyl-D-alanyl-D-alanine. Undecaprenyl-diphospho-N-acetylmuramoyl-L-alanyl-D-glutamyl-meso-2,6-diaminopimeloyl-D-alanyl-D-alanine + UDP-N-acetyl-alpha-D-glucosamine <=> Undecaprenyl-diphospho-N-acetylmuramoyl-(N-acetylglucosamine)-L-alanyl-D-glutamyl-meso-2,6-diaminopimeloyl-D-alanyl-D-alanine + UDP (R05032, EC 2.4.1.227). Catalysed by UDP-N-acetylglucosamine--N-acetylmuramyl-(pentapeptide) pyrophosphoryl-undecaprenol N-acetylglucosamine transferase: CPTA_01979.
- UDP-N-acetyl-3-(1-carboxyvinyl)-D-glucosamine => UDP-N-acetylmuramate. UDP-N-acetylmuramate + NADP+ <=> UDP-N-acetyl-3-(1-carboxyvinyl)-D-glucosamine + NADPH + H+ (R03192, EC 1.3.1.98). Catalysed by UDP-N-acetylmuramate dehydrogenase: CPTA_00786.
- D-Alanine <=> D-Alanyl-D-alanine. ATP + 2 D-Alanine <=> ADP + Orthophosphate + D-Alanyl-D-alanine (R01150, EC 6.3.2.4). Catalysed by D-alanine-D-alanine ligase: CPTA_01479.
- trans,trans-Farnesyl diphosphate => di-trans,poly-cis-Undecaprenyl diphosphate. trans,trans-Farnesyl diphosphate + 8 Isopentenyl diphosphate <=> di-trans,poly-cis-Undecaprenyl diphosphate + 8 Diphosphate (R06447, EC 2.5.1.31). Catalysed by undecaprenyl diphosphate synthase: CPTA_02113.
- di-trans,poly-cis-Undecaprenyl diphosphate => di-trans,poly-cis-Undecaprenyl phosphate. di-trans,poly-cis-Undecaprenyl diphosphate + H2O <=> di-trans,poly-cis-Undecaprenyl phosphate + Orthophosphate (R05627, EC 3.6.1.27). Catalysed by undecaprenyl-diphosphatase: CPTA_01623; undecaprenyl-diphosphatase: CPTA_00360.

Other genes on the map
- CPTA_01985: Cell division protein FtsI [Peptidoglycan synthetase] [K03587; EC 3.4.16.4]
- CPTA_00558: penicillin-binding protein A [K05364]
- CPTA_01009: D-alanyl-D-alanine carboxypeptidase [K07258; EC 3.4.16.4]
- CPTA_00177: D-alanyl-D-alanine carboxypeptidase [K07259; EC 3.4.16.4, 3.4.21.-]
